Vitamin B6 metabolism in Streptococcus mutans TCI 125
Subsystem of AGORA2 Streptococcus mutans TCI 125, a genome-scale metabolic model of Streptococcus mutans TCI 125, version 2.01. It holds 7 reactions and 7 genes.

reaction | equation | compartment | EC | gene rule | PMID
E4PD: Erythrose 4-phosphate dehydrogenase | D-Erythrose 4-phosphate + H2O + NAD+ <=> 4-Phospho-D-erythronate + 2 H+ + NADH | cytosol | 1.2.1.72 | K75_RS0101550 | -
PLPS: Pyridoxine biosynthesis glutamine amidotransferase | Glyceraldehyde 3-phosphate + L-glutamine + D-ribulose 5-phosphate(2-) => L-glutamate + 3 H2O + H+ + phosphate + Pyridoxal 5-phosphate | cytosol | 2.4.2.- | - | -
OHPBAT: O-Phospho-4-hydroxy-L-threonine:2-oxoglutarate aminotransferase | L-glutamate + 2-Oxo-3-hydroxy-4-phosphobutanoate <=> 2-Oxoglutarate + O-Phospho-4-hydroxy-L-threonine | cytosol | 2.6.1.52 | K75_RS0107300 | -
4HTHRS: 4-Hydroxy-L-threonine synthase | H2O + O-Phospho-4-hydroxy-L-threonine => 4-Hydroxy-L-threonine + phosphate | cytosol | 4.2.3.1 | K75_RS0100300 or WP_002271313.1 | -
PYDAMK: Pyridoxamine Kinase | ATP + Pyridoxamine => ADP + H+ + Pyridoxamine 5-phosphate | cytosol | 2.7.1.35 | K75_RS0104210 or (WP_002262830.1 or K75_RS0104255) | -
PYDXK: Pyridoxal Kinase | ATP + Pyridoxal => ADP + H+ + Pyridoxal 5-phosphate | cytosol | 2.7.1.35 | K75_RS0104210 or (WP_002262830.1 or K75_RS0104255) | -
PYDXNK: Pyridoxine Kinase | ATP + Pyridoxine => ADP + H+ + Pyridoxine 5-phosphate | cytosol | 2.7.1.35 | K75_RS0104210 or (WP_002262830.1 or K75_RS0104255) | -